Galactose metabolism in Escherichia coli PA28
Subsystem of AGORA2 Escherichia coli PA28, a genome-scale metabolic model of Escherichia coli PA28, version 2.01. It holds 8 reactions and 9 genes.

1. Galactitol-1-phosphate dehydrogenase (GLTPD), EC 1.1.1.251
   Galactitol 1-phosphate + Nicotinamide adenine dinucleotide ⇌ proton + Nicotinamide adenine dinucleotide - reduced + D-Tagatose 6-phosphate  (cytosol)
   Genes: ECPA28_RS11780

2. b-galactosidase (LACZ), EC 3.2.1.23
   Water + Lactose → D-Galactose + D-glucose  (cytosol)
   Genes: ECPA28_RS22780

3. Galactokinase (GALK), EC 2.7.1.6
   ATP + D-Galactose → ADP + D-galactopyranose 1-phosphate + proton  (cytosol)
   Genes: ECPA28_RS20855

4. Galactose-1-Phosphate Uridylyltransferase (GALT), EC 2.7.7.10, 2.7.7.64
   D-galactopyranose 1-phosphate + proton + UTP ⇌ Diphosphate + UDP-D-galactose(2-)  (cytosol)
   Genes: ECPA28_RS20850

5. UDPglucose 4-Epimerase (UDPG4E), EC 5.1.3.2
   UDPglucose ⇌ UDP-D-galactose(2-)  (cytosol)
   Genes: ECPA28_RS12190 or ECPA28_RS20845

6. UDPglucose-Hexose-1-Phosphate Uridylyltransferase (UGLT), EC 2.7.7.12
   D-galactopyranose 1-phosphate + UDPglucose ⇌ D-Glucose 1-phosphate + UDP-D-galactose(2-)  (cytosol)

7. UTP-Glucose-1-Phosphate Uridylyltransferase (GALU), EC 2.7.7.9
   D-Glucose 1-phosphate + proton + UTP ⇌ Diphosphate + UDPglucose  (cytosol)
   Genes: ECPA28_RS16975 or ECPA28_RS0127270

8. Tagatose-bisphosphate aldolase (TGBPA), EC 4.1.2.40
   D-Tagatose 1,6-biphosphate ⇌ Dihydroxyacetone phosphate + Glyceraldehyde 3-phosphate  (cytosol)
   Genes: ECPA28_RS06280